NAD Metabolism in an organism or community that the file does not name
Subsystem of AA3 (Toepfer-Lab/C7-maize-syncom), a genome-scale metabolic model of an organism or community that the file does not name. It holds 3 reactions and 2 genes.
The model file names no subsystems; reactions are grouped by the subsystem or pathway that their identifiers have in BiGG, VMH, KEGG or MetaCyc, so a group may be only a fragment of its pathway.

1. NMN synthetase (NMNS), EC 2.4.2.12
   H+ + Nicotinamide + 5-Phospho-alpha-D-ribose 1-diphosphate -> NMN + Diphosphate  (cytosol)
   Genes: WP_079237322.1

2. Nicotinamide ribonucleotide phosphohydrolase (NMNHYD), EC 3.1.3.-, 3.1.3.5
   H2O + NMN -> Phosphate + N Ribosylnicotinamide  (cytosol)
   Genes: WP_079236843.1

3. 5'-nucleotidase (NT5C), EC 3.1.3.-, 3.1.3.5
   H2O + Nicotinate D-ribonucleotide -> Nicotinate D-ribonucleoside + Phosphate  (cytosol)
   Genes: WP_079236843.1